One subsystem of C_symbiosum (DriesClose/Validation-PaRMMoSaHN), a genome-scale metabolic model of an organism or community that the file does not name: 4 reactions and 1 gene.

1. L-Leucine:2-oxoglutarate aminotransferase, EC 2.6.1.42
   2-Oxoglutarate + L-Leucine <=> L-Glutamate + 4MOP  (cytosol)
   Genes: NOEMGP_12645

2. L-Valine:2-oxoglutarate aminotransferase, EC 2.6.1.42
   2-Oxoglutarate + L-Valine <=> L-Glutamate + 3-Methyl-2-oxobutanoate  (cytosol)
   Genes: NOEMGP_12645

3. L-Isoleucine:2-oxoglutarate aminotransferase, EC 2.6.1.42
   2-Oxoglutarate + L-Isoleucine <=> L-Glutamate + 3MOP  (cytosol)
   Genes: NOEMGP_12645

4. 2-oxobutanoate:ferredoxin 2-oxidoreductase (CoA-propionylating), EC 1.2.7.1, 1.2.7.2
   CoA + 2-Oxobutyrate + 2 Oxidizedferredoxin => H+ + CO2 + Propionyl-CoA + 2 Reducedferredoxin  (cytosol)

Subsystem: L-valine degradation III (oxidative Stickland reaction)